One subsystem of ecModel_batch (SysBioChalmers/EnzymeConstrained_humanModels), a genome-scale metabolic model of Homo sapiens: 44 reactions and 18 genes.

reaction | equation | compartment | EC | gene rule | PMID
(No1) | AMP [cytosol] + phytanoyl-CoA [cytosol] + PPi [cytosol] + 0.00023148 prot_O14975 [extracellular] => ATP [cytosol] + CoA [cytosol] + phytanic acid [cytosol] | several | - | SLC27A2 | -
(reversible) (No1) | ATP [cytosol] + CoA [cytosol] + phytanic acid [cytosol] + 0.0095785 prot_O14975 [extracellular] => AMP [cytosol] + phytanoyl-CoA [cytosol] + PPi [cytosol] | several | - | SLC27A2 | -
(No1) | AMP [peroxisome] + phytanoyl-CoA [peroxisome] + PPi [peroxisome] + 0.00023148 prot_O14975 [extracellular] => ATP [peroxisome] + CoA [peroxisome] + phytanic acid [peroxisome] | several | - | SLC27A2 | -
(reversible) (No1) | ATP [peroxisome] + CoA [peroxisome] + phytanic acid [peroxisome] + 0.0095785 prot_O14975 [extracellular] => AMP [peroxisome] + phytanoyl-CoA [peroxisome] + PPi [peroxisome] | several | - | SLC27A2 | -
(No1) | AKG [peroxisome] + O2 [peroxisome] + phytanoyl-CoA [peroxisome] + 9.8666 prot_O14832 [extracellular] => 2-hydroxyphytanoyl-CoA [peroxisome] + CO2 [peroxisome] + succinate [peroxisome] | several | - | PHYH | -
(No1) | 2-hydroxyphytanoyl-CoA [peroxisome] + 2.0576e-06 prot_Q9UJ83 [extracellular] => 2(S)-pristanal [peroxisome] + formyl-CoA [peroxisome] | several | - | HACL1 | -
(No1) | 2(S)-pristanal [peroxisome] + H2O [peroxisome] + NAD+ [peroxisome] + 9.8666 prot_O14832 [extracellular] => (2R,6S,10S)-pristanate [peroxisome] + 2 H+ [peroxisome] + NADH [peroxisome] | several | - | PHYH | -
(arm) | (2R,6S,10S)-pristanate + ATP + CoA => pmet_HMR_3489 | peroxisome | - | ACSL4 or ACOT2 or ACSL3 or SLC27A2 or ACSL1 or ACSL5 | -
(No1) | 0.0095785 prot_O60488 [extracellular] + pmet_HMR_3489 [peroxisome] => (2S)-pristanoyl-CoA [peroxisome] + AMP [peroxisome] + PPi [peroxisome] | several | - | ACSL4 | -
(arm) | (2S)-pristanoyl-CoA + O2 => pmet_HMR_3498 | peroxisome | - | ACOX3 or ACOX1 | -
(No1) | 12.8601 prot_O15254 [extracellular] + pmet_HMR_3498 [peroxisome] => H2O2 [peroxisome] + trans-2,3-dehydropristanoyl-CoA [peroxisome] | several | - | ACOX3 | -
(No1) | H2O [peroxisome] + trans-2,3-dehydropristanoyl-CoA [peroxisome] + 1.5288e-07 prot_P40939 [extracellular] + 1.5288e-07 prot_Q08426 [extracellular] + 1.5288e-07 prot_O75521 [extracellular] + 1.5288e-07 prot_P42126 [extracellular] => 3-hydroxypristanoyl-CoA [peroxisome] | several | - | HADHA and EHHADH and ECI1 and ECI2 | -
(No1) | 3-hydroxypristanoyl-CoA [peroxisome] + NAD+ [peroxisome] + 1.5288e-07 prot_Q08426 [extracellular] + 1.5288e-07 prot_P09110 [extracellular] + 1.5288e-07 prot_P51659 [extracellular] => 3-ketopristanoyl-CoA [peroxisome] + H+ [peroxisome] + NADH [peroxisome] | several | - | ACAA1 and EHHADH and HSD17B4 | -
(No1) | 3-ketopristanoyl-CoA [peroxisome] + CoA [peroxisome] + 1.8769e-05 prot_P09110 [extracellular] + 1.8769e-05 prot_Q9ULV0 [extracellular] => 4,8,12-trimethyltridecanoyl-CoA [peroxisome] + propanoyl-CoA [peroxisome] | several | - | ACAA1 and MYO5B | -
(arm) | 4,8,12-trimethyltridecanoyl-CoA + O2 => pmet_HMR_3506 | peroxisome | - | ACOX3 or ACOX1 | -
(No1) | 12.8601 prot_O15254 [extracellular] + pmet_HMR_3506 [peroxisome] => (4R,8R,12R)-trimethyl-(2E)-tridecenoyl-CoA [peroxisome] + H2O2 [peroxisome] | several | - | ACOX3 | -
(No1) | (4R,8R,12R)-trimethyl-(2E)-tridecenoyl-CoA [peroxisome] + H2O [peroxisome] + 1.5288e-07 prot_P40939 [extracellular] + 1.5288e-07 prot_Q08426 [extracellular] + 1.5288e-07 prot_O75521 [extracellular] + 1.5288e-07 prot_P42126 [extracellular] => 3(R)-hydroxy-(4R,8R,12R)-trimethyl-tridecanoyl-CoA [peroxisome] | several | - | HADHA and EHHADH and ECI1 and ECI2 | -
(No1) | 3(R)-hydroxy-(4R,8R,12R)-trimethyl-tridecanoyl-CoA [peroxisome] + NAD+ [peroxisome] + 1.5288e-07 prot_Q08426 [extracellular] + 1.5288e-07 prot_P09110 [extracellular] + 1.5288e-07 prot_P51659 [extracellular] => 3-oxo-(4R,8R,12R)-trimethyl-tridecanoyl-CoA [peroxisome] + H+ [peroxisome] + NADH [peroxisome] | several | - | ACAA1 and EHHADH and HSD17B4 | -
(No1) | 3-oxo-(4R,8R,12R)-trimethyl-tridecanoyl-CoA [peroxisome] + CoA [peroxisome] + 1.8769e-05 prot_P09110 [extracellular] + 1.8769e-05 prot_Q9ULV0 [extracellular] => (2R,6R,10R)-trimethyl-hendecanoyl-CoA [peroxisome] + acetyl-CoA [peroxisome] | several | - | ACAA1 and MYO5B | -
(No1) | (2R,6R,10R)-trimethyl-hendecanoyl-CoA [peroxisome] + 4.5612e-06 prot_Q9UHK6 [extracellular] => (2S,6R,10R)-trimethyl-hendecanoyl-CoA [peroxisome] | several | - | AMACR | -
(arm) | (2S,6R,10R)-trimethyl-hendecanoyl-CoA + O2 => pmet_HMR_3512 | peroxisome | - | ACOX3 or ACOX1 | -
(No1) | 12.8601 prot_O15254 [extracellular] + pmet_HMR_3512 [peroxisome] => (2S,6R,10R)-trimethyl-(2E)-hendecenoyl-CoA [peroxisome] + H2O2 [peroxisome] | several | - | ACOX3 | -
(No1) | (2S,6R,10R)-trimethyl-(2E)-hendecenoyl-CoA [peroxisome] + H2O [peroxisome] + 1.5288e-07 prot_P40939 [extracellular] + 1.5288e-07 prot_Q08426 [extracellular] + 1.5288e-07 prot_O75521 [extracellular] + 1.5288e-07 prot_P42126 [extracellular] => 3(R)-hydroxy-(2S,6R,10)-trimethyl-hendecanoyl-CoA [peroxisome] | several | - | HADHA and EHHADH and ECI1 and ECI2 | -
(No1) | 3(R)-hydroxy-(2S,6R,10)-trimethyl-hendecanoyl-CoA [peroxisome] + NAD+ [peroxisome] + 1.5288e-07 prot_Q08426 [extracellular] + 1.5288e-07 prot_P09110 [extracellular] + 1.5288e-07 prot_P51659 [extracellular] => 3-oxo-(2S,6R,10R)-trimethyl-hendecanoyl-CoA [peroxisome] + H+ [peroxisome] + NADH [peroxisome] | several | - | ACAA1 and EHHADH and HSD17B4 | -
(No1) | 3-oxo-(2S,6R,10R)-trimethyl-hendecanoyl-CoA [peroxisome] + CoA [peroxisome] + 1.8769e-05 prot_P09110 [extracellular] + 1.8769e-05 prot_Q9ULV0 [extracellular] => 4(R),8-dimethyl-nonanoyl-CoA [peroxisome] + propanoyl-CoA [peroxisome] | several | - | ACAA1 and MYO5B | -
(No2) | 12.8601 prot_Q15067 [extracellular] + pmet_HMR_3512 [peroxisome] => (2S,6R,10R)-trimethyl-(2E)-hendecenoyl-CoA [peroxisome] + H2O2 [peroxisome] | several | - | ACOX1 | -
(No2) | 12.8601 prot_Q15067 [extracellular] + pmet_HMR_3506 [peroxisome] => (4R,8R,12R)-trimethyl-(2E)-tridecenoyl-CoA [peroxisome] + H2O2 [peroxisome] | several | - | ACOX1 | -
(No2) | 12.8601 prot_Q15067 [extracellular] + pmet_HMR_3498 [peroxisome] => H2O2 [peroxisome] + trans-2,3-dehydropristanoyl-CoA [peroxisome] | several | - | ACOX1 | -
(reversible) (arm) | (2S)-pristanoyl-CoA + AMP + PPi => pmet_HMR_3489_REV | peroxisome | - | ACSL4 or ACOT2 or ACSL3 or SLC27A2 or ACSL1 or ACSL5 | -
(reversible) (No1) | 0.00023148 prot_O60488 [extracellular] + pmet_HMR_3489_REV [peroxisome] => (2R,6S,10S)-pristanate [peroxisome] + ATP [peroxisome] + CoA [peroxisome] | several | - | ACSL4 | -
(reversible) (No2) | 8.4175e-07 prot_P49753 [extracellular] + pmet_HMR_3489_REV [peroxisome] => (2R,6S,10S)-pristanate [peroxisome] + ATP [peroxisome] + CoA [peroxisome] | several | - | ACOT2 | -
(reversible) (No3) | 0.00023148 prot_O95573 [extracellular] + pmet_HMR_3489_REV [peroxisome] => (2R,6S,10S)-pristanate [peroxisome] + ATP [peroxisome] + CoA [peroxisome] | several | - | ACSL3 | -
(reversible) (No4) | 0.00023148 prot_O14975 [extracellular] + pmet_HMR_3489_REV [peroxisome] => (2R,6S,10S)-pristanate [peroxisome] + ATP [peroxisome] + CoA [peroxisome] | several | - | SLC27A2 | -
(reversible) (No5) | 0.00023148 prot_P33121 [extracellular] + pmet_HMR_3489_REV [peroxisome] => (2R,6S,10S)-pristanate [peroxisome] + ATP [peroxisome] + CoA [peroxisome] | several | - | ACSL1 | -
(reversible) (No6) | 0.00023148 prot_Q9ULC5 [extracellular] + pmet_HMR_3489_REV [peroxisome] => (2R,6S,10S)-pristanate [peroxisome] + ATP [peroxisome] + CoA [peroxisome] | several | - | ACSL5 | -
(reversible) (No1) | (2S)-pristanoyl-CoA [peroxisome] + 4.5612e-06 prot_Q9UHK6 [extracellular] => (2R)-pristanoyl-CoA [peroxisome] | several | - | AMACR | -
(No1) | (2R)-pristanoyl-CoA [peroxisome] + 4.5612e-06 prot_Q9UHK6 [extracellular] => (2S)-pristanoyl-CoA [peroxisome] | several | - | AMACR | -
(No1) | (2R)-pristanoyl-CoA [peroxisome] + AMP [peroxisome] + PPi [peroxisome] + 0.00023148 prot_O14975 [extracellular] => ATP [peroxisome] + CoA [peroxisome] + pristanic acid [peroxisome] | several | - | SLC27A2 | -
(reversible) (No1) | ATP [peroxisome] + CoA [peroxisome] + pristanic acid [peroxisome] + 0.0095785 prot_O14975 [extracellular] => (2R)-pristanoyl-CoA [peroxisome] + AMP [peroxisome] + PPi [peroxisome] | several | - | SLC27A2 | -
(No2) | 8.4175e-07 prot_P49753 [extracellular] + pmet_HMR_3489 [peroxisome] => (2S)-pristanoyl-CoA [peroxisome] + AMP [peroxisome] + PPi [peroxisome] | several | - | ACOT2 | -
(No3) | 0.0095785 prot_O95573 [extracellular] + pmet_HMR_3489 [peroxisome] => (2S)-pristanoyl-CoA [peroxisome] + AMP [peroxisome] + PPi [peroxisome] | several | - | ACSL3 | -
(No4) | 0.0095785 prot_O14975 [extracellular] + pmet_HMR_3489 [peroxisome] => (2S)-pristanoyl-CoA [peroxisome] + AMP [peroxisome] + PPi [peroxisome] | several | - | SLC27A2 | -
(No5) | 0.0095785 prot_P33121 [extracellular] + pmet_HMR_3489 [peroxisome] => (2S)-pristanoyl-CoA [peroxisome] + AMP [peroxisome] + PPi [peroxisome] | several | - | ACSL1 | -
(No6) | 0.0095785 prot_Q9ULC5 [extracellular] + pmet_HMR_3489 [peroxisome] => (2S)-pristanoyl-CoA [peroxisome] + AMP [peroxisome] + PPi [peroxisome] | several | - | ACSL5 | -

Genes: SLC27A2, PHYH, HACL1, ACSL4, ACOT2, ACSL3, ACSL1, ACSL5, AMACR, ACOX3, ACOX1, HADHA, EHHADH, ECI1, ECI2, ACAA1, HSD17B4, MYO5B

Subsystem: Beta oxidation of phytanic acid (peroxisomal)